One subsystem of pichia (ISCB-Academy/ISCB-Academy-Tutorial-Community-Modelling), a genome-scale metabolic model of an organism or community that the file does not name: 23 reactions and 18 genes.

1. 4-amino-4-deoxychorismate synthase, EC 2.6.1.85
   chorismate + L-Glutamine => L-Glutamate + 4-amino-4-deoxychorismate  (cytoplasm)
   Genes: PICST_74393

2. 4-aminobenzoate synthase, EC 4.1.3.38
   4-amino-4-deoxychorismate => H+ + 4-Aminobenzoate + Pyruvate  (cytoplasm)
   Genes: PICST_42028

3. dihydropteroate synthase, EC 2.5.1.15
   4-Aminobenzoate + 2-Amino-4-hydroxy-6-hydroxymethyl-7,8-dihydropteridine => H2O + Dihydropteroate  (cytoplasm)
   Genes: PICST_66087

4. dihydrofolate synthase, EC 6.3.2.12, 6.3.2.17
   L-Glutamate + ATP + Dihydropteroate => H+ + ADP + Phosphate + 7,8-Dihydrofolate  (cytoplasm)

5. dihydrofolate reductase (irreversible), EC 1.5.1.3
   H+ + Nicotinamide adenine dinucleotide phosphate - reduced + 7,8-Dihydrofolate => Nicotinamide adenine dinucleotide phosphate + 5,6,7,8-Tetrahydrofolate  (cytoplasm)
   Genes: PICST_38512 or PICST_60284 or PICST_82622

6. formate-tetrahydrofolate ligase, EC 6.3.4.3
   ATP + 5,6,7,8-Tetrahydrofolate + Formate => ADP + Phosphate + 10-Formyltetrahydrofolate  (cytoplasm)
   Genes: PICST_88119

7. methenyltetrahydrofolate cyclohydrolase, EC 3.5.4.9
   H2O + 5,10-Methenyltetrahydrofolate <=> H+ + 10-Formyltetrahydrofolate  (cytoplasm)
   Genes: PICST_88119

8. Tetrahydrofolate:L-glutamate gamma-ligase (ADP-forming), EC 6.3.2.17
   L-Glutamate + ATP + 5,6,7,8-Tetrahydrofolate <=> H+ + ADP + Phosphate + Tetrahydrofolyl-[Glu](2)  (cytoplasm)
   Genes: PICST_47181 or PICST_71737

9. dihydropteroate synthase, EC 2.5.1.15
   4-Aminobenzoate + 2-Amino-4-hydroxy-6-hydroxymethyl-7,8-dihydropteridine diphosphate => Diphosphate + Dihydropteroate  (cytoplasm)
   Genes: PICST_66087

10. aspartate oxidase, EC 1.4.3.16
   L-Aspartate [cytoplasm] + Flavin adenine dinucleotide oxidized [mitochondrion] => H+ [cytoplasm] + Flavin adenine dinucleotide reduced [mitochondrion] + Iminoaspartate [cytoplasm]

11. quinolinate synthase, EC 2.5.1.72
   Iminoaspartate + Dihydroxyacetone phosphate => 2 H2O + Phosphate + Quinolinate  (cytoplasm)

12. 5-formethyltetrahydrofolate cyclo-ligase, EC 6.3.3.2
   ATP + 5-Formyltetrahydrofolate => ADP + Phosphate + 5,10-Methenyltetrahydrofolate  (cytoplasm)
   Genes: PICST_36098

13. formate-tetrahydrofolate ligase, mitochondrial, EC 6.3.4.3
   ATP + Formate + 5,6,7,8-Tetrahydrofolate => ADP + Phosphate + 10-Formyltetrahydrofolate  (mitochondrion)
   Genes: PICST_80013

14. methenyltetrahydrifikate cyclohydrolase, mitochondrial, EC 3.5.4.9
   H2O + 5,10-Methenyltetrahydrofolate <=> H+ + 10-Formyltetrahydrofolate  (mitochondrion)
   Genes: PICST_80013

15. GTP cyclohydrolase I, EC 3.5.4.16
   H2O + GTP => H+ + 2-Amino-4-hydroxy-6-(erythro-1,2,3-trihydroxypropyl)dihydropteridine triphosphate + Formate  (cytoplasm)
   Genes: PICST_34960

16. alkaline phosphatase (Dihydroneopterin), EC 3.1.3.1
   3 H2O + 2-Amino-4-hydroxy-6-(erythro-1,2,3-trihydroxypropyl)dihydropteridine triphosphate => 2 H+ + 3 Phosphate + Dihydroneopterin  (cytoplasm)
   Genes: PICST_43722 or PICST_82654

17. dihydroneopterin aldolase, EC 4.1.2.25
   Dihydroneopterin => H+ + Glycolaldehyde + 2-Amino-4-hydroxy-6-hydroxymethyl-7,8-dihydropteridine  (cytoplasm)
   Genes: PICST_66087

18. 2-amino-4-hydroxy-6-hydroxymethyldihydropteridine diphosphokinase, mitochondrial, EC 2.7.6.3
   ATP + 2-Amino-4-hydroxy-6-hydroxymethyl-7,8-dihydropteridine => H+ + AMP + 2-Amino-4-hydroxy-6-hydroxymethyl-7,8-dihydropteridine diphosphate  (cytoplasm)
   Genes: PICST_66087

19. methylenetetrahydrofolate dehydrogenase (NADP), mitochondrial, EC 1.5.1.5
   Nicotinamide adenine dinucleotide phosphate + 5,10-Methylenetetrahydrofolate <=> Nicotinamide adenine dinucleotide phosphate - reduced + 5,10-Methenyltetrahydrofolate  (mitochondrion)
   Genes: PICST_80013

20. tetrahydrofolate aminomethyltransferase, mitochondrial, EC 2.1.2.10
   H2O + 5,10-Methenyltetrahydrofolate => H+ + 5-Formyltetrahydrofolate  (mitochondrion)
   Genes: PICST_83560

21. 5-formethyltetrahydrofolate cyclo-ligase, mitochondrial, EC 6.3.3.2
   ATP + 5-Formyltetrahydrofolate => ADP + Phosphate + 5,10-Methenyltetrahydrofolate  (mitochondrion)

22. methylenetetrahydrofolate dehydrogenase (NAD), EC 1.5.1.15
   Nicotinamide adenine dinucleotide + 5,10-Methylenetetrahydrofolate => Nicotinamide adenine dinucleotide - reduced + 5,10-Methenyltetrahydrofolate  (cytoplasm)
   Genes: PICST_73792

23. 5,10-methylenetetrahydrofolate reductase, EC 1.5.1.20
   2 H+ + Nicotinamide adenine dinucleotide phosphate - reduced + 5,10-Methylenetetrahydrofolate => Nicotinamide adenine dinucleotide phosphate + 5-Methyltetrahydrofolate  (cytoplasm)
   Genes: PICST_71674 or PICST_83803

Subsystem: Folate Metabolism